GCF_020709385.1 (pascalaldo/bigg_models_data): Pentose phosphate pathway
Organism: an organism or community that the file does not name
14 reactions and 36 genes.
The model file names no subsystems; reactions are grouped by the subsystem or pathway that their identifiers have in BiGG, VMH, KEGG or MetaCyc, so a group may be only a fragment of its pathway.

- D-Glucose 6-phosphate + Nicotinamide adenine dinucleotide phosphate <-> 6-phospho-D-glucono-1,5-lactone + H+ + Nicotinamide adenine dinucleotide phosphate - reduced in the cytosol. Glucose 6-phosphate dehydrogenase (EC 1.1.1.363, 1.1.1.49), encoded by CLOINNGCF_020709385_03860.
- 6-phospho-D-glucono-1,5-lactone + H2O -> 6-Phospho-D-gluconate + H+ in the cytosol. 6-phosphogluconolactonase (EC 3.1.1.31), encoded by CLOINNGCF_020709385_03850 or CLOINNGCF_020709385_19885.
- 6-Phospho-D-gluconate -> 2-Dehydro-3-deoxy-D-gluconate 6-phosphate + H2O in the cytosol. 6-phosphogluconate dehydratase (EC 4.2.1.12), encoded by CLOINNGCF_020709385_12385.
- 2-Dehydro-3-deoxy-D-gluconate 6-phosphate -> Glyceraldehyde 3-phosphate + Pyruvate in the cytosol. 2-dehydro-3-deoxy-phosphogluconate aldolase (EC 4.1.2.14, 4.1.2.55), encoded by CLOINNGCF_020709385_01825 or CLOINNGCF_020709385_08235 or CLOINNGCF_020709385_08565 or CLOINNGCF_020709385_08655 or CLOINNGCF_020709385_10375.
- Glyceraldehyde 3-phosphate + Sedoheptulose 7-phosphate <-> D-Erythrose 4-phosphate + D-Fructose 6-phosphate in the cytosol. Transaldolase (EC 2.2.1.2), encoded by CLOINNGCF_020709385_00920 or CLOINNGCF_020709385_05930 or CLOINNGCF_020709385_09520.
- Sedoheptulose 1,7-bisphosphate <-> Dihydroxyacetone phosphate + D-Erythrose 4-phosphate in the cytosol. Sedoheptulose 1,7-bisphosphate D-glyceraldehyde-3-phosphate-lyase (EC 4.1.2.13), encoded by CLOINNGCF_020709385_05570 or CLOINNGCF_020709385_05625 or CLOINNGCF_020709385_08605 or CLOINNGCF_020709385_10090 or CLOINNGCF_020709385_10910 or CLOINNGCF_020709385_21205.
- D-Erythrose 4-phosphate + D-Xylulose 5-phosphate <-> D-Fructose 6-phosphate + Glyceraldehyde 3-phosphate in the cytosol. Transketolase (EC 2.2.1.1), encoded by CLOINNGCF_020709385_01200 or CLOINNGCF_020709385_01205 or CLOINNGCF_020709385_01985 or CLOINNGCF_020709385_01990 or (CLOINNGCF_020709385_01985 and CLOINNGCF_020709385_01990).
- Alpha-D-Ribose 5-phosphate + D-Xylulose 5-phosphate <-> Glyceraldehyde 3-phosphate + Sedoheptulose 7-phosphate in the cytosol. Transketolase (EC 2.2.1.1), encoded by CLOINNGCF_020709385_01200 or CLOINNGCF_020709385_01205 or CLOINNGCF_020709385_01985 or CLOINNGCF_020709385_01990 or (CLOINNGCF_020709385_01985 and CLOINNGCF_020709385_01990).
- ATP + Sedoheptulose 7-phosphate -> ADP + H+ + Sedoheptulose 1,7-bisphosphate in the cytosol. Phosphofructokinase (s7p) (EC 2.7.1.11), encoded by CLOINNGCF_020709385_07015 or CLOINNGCF_020709385_17530.
- 6-Phospho-D-gluconate + Nicotinamide adenine dinucleotide phosphate -> CO2 + Nicotinamide adenine dinucleotide phosphate - reduced + D-Ribulose 5-phosphate in the cytosol. Phosphogluconate dehydrogenase (EC 1.1.1.351, 1.1.1.44), encoded by CLOINNGCF_020709385_03855 or CLOINNGCF_020709385_08265.
- D-Ribulose 5-phosphate <-> D-Xylulose 5-phosphate in the cytosol. Ribulose 5-phosphate 3-epimerase (EC 5.1.3.1), encoded by CLOINNGCF_020709385_08060 or CLOINNGCF_020709385_08355 or CLOINNGCF_020709385_08510 or CLOINNGCF_020709385_09920.
- Alpha-D-Ribose 5-phosphate <-> D-Ribulose 5-phosphate in the cytosol. Ribose-5-phosphate isomerase (EC 5.3.1.6), encoded by CLOINNGCF_020709385_01565 or CLOINNGCF_020709385_03865 or CLOINNGCF_020709385_06685 or CLOINNGCF_020709385_16435 or CLOINNGCF_020709385_20485.
- D-Glucose 6-phosphate <-> Beta D glucose 6 phosphate in the cytosol. Glucose 6 phosphate isomerase (EC 5.1.3.15, 5.3.1.9), encoded by CLOINNGCF_020709385_07880.
- Beta D glucose 6 phosphate + Nicotinamide adenine dinucleotide phosphate -> 6-phospho-D-glucono-1,5-lactone + H+ + Nicotinamide adenine dinucleotide phosphate - reduced in the cytosol. Beta-D-Glucose-6-phosphate NADP+ 1-oxoreductase (EC 1.1.1.363, 1.1.1.49), encoded by CLOINNGCF_020709385_03860.